One subsystem of filtered-Reactions.tbl (DriesClose/Validation-PaRMMoSaHN), a genome-scale metabolic model of an organism or community that the file does not name: 41 reactions and 12 genes.

1. ATP:D-glucose 6-phosphotransferase, EC 2.7.1.1, 2.7.1.2
   ATP + D-Glucose -> H+ + ADP + D-glucose-6-phosphate  (cytosol)
   Genes: BCPNCO_13295

2. D-glucose-6-phosphate aldose-ketose-isomerase, EC 5.3.1.9
   D-glucose-6-phosphate <-> D-fructose-6-phosphate  (cytosol)
   Genes: BCPNCO_13750

3. ATP:D-fructose-6-phosphate 1-phosphotransferase, EC 2.7.1.11
   ATP + D-fructose-6-phosphate -> H+ + ADP + D-fructose-1,6-bisphosphate  (cytosol)
   Genes: BCPNCO_02825

4. D-fructose-1,6-bisphosphate D-glyceraldehyde-3-phosphate-lyase (glycerone-phosphate-forming), EC 4.1.2.13, 4.1.2.7
   D-fructose-1,6-bisphosphate <-> Glycerone-phosphate + Glyceraldehyde3-phosphate  (cytosol)
   Genes: BCPNCO_04390

5. D-glyceraldehyde-3-phosphate aldose-ketose-isomerase, EC 5.3.1.1
   Glyceraldehyde3-phosphate <-> Glycerone-phosphate  (cytosol)
   Genes: BCPNCO_03805

6. Sedoheptulose 1,7-bisphosphate D-glyceraldehyde-3-phosphate-lyase, EC 4.1.2.13, 4.1.2.7
   Sedoheptulose 1,7-bisphosphate <-> Glycerone-phosphate + D-Erythrose4-phosphate  (cytosol)
   Genes: BCPNCO_04390

7. D-Fructose 1-phosphate D-glyceraldehyde-3-phosphate-lyase, EC 4.1.2.13, 4.1.2.7
   D-fructose-1-phosphate <-> Glycerone-phosphate + D-Glyceraldehyde  (cytosol)
   Genes: BCPNCO_04390

8. beta-D-fructose-1,6-bisphosphate D-glyceraldehyde-3-phosphate-lyase (glycerone-phosphate-forming), EC 4.1.2.13, 4.1.2.7
   1,6-di-O-phosphonato-beta-D-fructofuranose <-> Glycerone-phosphate + Glyceraldehyde3-phosphate  (cytosol)
   Genes: BCPNCO_04390

9. D-Glyceraldehyde-3-phosphate:NAD+ oxidoreductase(phosphorylating), EC 1.2.1.12
   Phosphate + NAD + Glyceraldehyde3-phosphate <-> H+ + NADH + 1,3-Bisphospho-D-glycerate  (cytosol)
   Genes: BCPNCO_03795

10. ATP:3-phospho-D-glycerate 1-phosphotransferase, EC 2.7.2.3
   ATP + 3-Phosphoglycerate <-> ADP + 1,3-Bisphospho-D-glycerate  (cytosol)
   Genes: BCPNCO_03800

11. CTP:D-fructose-6-phosphate 1-phosphotransferase, EC 2.7.1.11
   CTP + D-fructose-6-phosphate -> H+ + CDP + D-fructose-1,6-bisphosphate  (cytosol)
   Genes: BCPNCO_02825

12. CTP:pyruvate 2-O-phosphotransferase, EC 2.7.1.40
   H+ + Phosphoenolpyruvate + CDP -> Pyruvate + CTP  (cytosol)
   Genes: BCPNCO_02830 or BCPNCO_05470

13. CTP:Sedoheptulose 7-phosphate 1-phosphotransferase, EC 2.7.1.11
   CTP + Sedoheptulose7-phosphate -> H+ + CDP + Sedoheptulose 1,7-bisphosphate  (cytosol)
   Genes: BCPNCO_02825

14. CTP:D-Tagatose 6-phosphate 1-phosphotransferase, EC 2.7.1.11
   CTP + D-Tagatose 6-phosphate -> H+ + CDP + D-Tagatose 1,6-biphosphate  (cytosol)
   Genes: BCPNCO_02825

15. CTP:D-fructose-6-phosphate 1-phosphotransferase, EC 2.7.1.11
   CTP + 6-O-phosphonato-beta-D-fructofuranose -> H+ + CDP + 1,6-di-O-phosphonato-beta-D-fructofuranose  (cytosol)
   Genes: BCPNCO_02825

16. UTP:D-fructose-6-phosphate 1-phosphotransferase, EC 2.7.1.11
   UTP + D-fructose-6-phosphate -> H+ + UDP + D-fructose-1,6-bisphosphate  (cytosol)
   Genes: BCPNCO_02825

17. ITP:D-fructose-6-phosphate 1-phosphotransferase, EC 2.7.1.11
   ITP + D-fructose-6-phosphate -> H+ + IDP + D-fructose-1,6-bisphosphate  (cytosol)
   Genes: BCPNCO_02825

18. ITP:pyruvate 2-O-phosphotransferase, EC 2.7.1.40
   H+ + Phosphoenolpyruvate + IDP -> Pyruvate + ITP  (cytosol)
   Genes: BCPNCO_02830 or BCPNCO_05470

19. ITP:Sedoheptulose 7-phosphate 1-phosphotransferase, EC 2.7.1.11
   ITP + Sedoheptulose7-phosphate -> H+ + IDP + Sedoheptulose 1,7-bisphosphate  (cytosol)
   Genes: BCPNCO_02825

20. ITP:D-Tagatose 6-phosphate 1-phosphotransferase, EC 2.7.1.11
   ITP + D-Tagatose 6-phosphate -> H+ + IDP + D-Tagatose 1,6-biphosphate  (cytosol)
   Genes: BCPNCO_02825

21. ITP:D-fructose-6-phosphate 1-phosphotransferase, EC 2.7.1.11
   ITP + 6-O-phosphonato-beta-D-fructofuranose -> H+ + IDP + 1,6-di-O-phosphonato-beta-D-fructofuranose  (cytosol)
   Genes: BCPNCO_02825

22. beta-D-Glucose 6-phosphate ketol-isomerase, EC 5.3.1.9
   beta-D-Glucose 6-phosphate <-> D-fructose-6-phosphate  (cytosol)
   Genes: BCPNCO_13750

23. alpha-D-Glucose 6-phosphate ketol-isomerase, EC 5.3.1.9
   D-glucose-6-phosphate <-> beta-D-Glucose 6-phosphate  (cytosol)
   Genes: BCPNCO_13750

24. 2-phospho-D-glycerate hydro-lyase (phosphoenolpyruvate-forming), EC 4.2.1.11
   2-Phospho-D-glycerate <-> H2O + Phosphoenolpyruvate  (cytosol)
   Genes: BCPNCO_03815

25. ATP:pyruvate 2-O-phosphotransferase, EC 2.7.1.40
   H+ + ADP + Phosphoenolpyruvate -> Pyruvate + ATP  (cytosol)
   Genes: BCPNCO_02830 or BCPNCO_05470

26. GTP:pyruvate 2-O-phosphotransferase, EC 2.7.1.40
   H+ + Phosphoenolpyruvate + GDP -> Pyruvate + GTP  (cytosol)
   Genes: BCPNCO_02830 or BCPNCO_05470

27. UTP:pyruvate 2-O-phosphotransferase, EC 2.7.1.40
   H+ + UDP + Phosphoenolpyruvate -> Pyruvate + UTP  (cytosol)
   Genes: BCPNCO_02830 or BCPNCO_05470

28. UTP:Sedoheptulose 7-phosphate 1-phosphotransferase, EC 2.7.1.11
   UTP + Sedoheptulose7-phosphate -> H+ + UDP + Sedoheptulose 1,7-bisphosphate  (cytosol)
   Genes: BCPNCO_02825

29. UTP:D-Tagatose 6-phosphate 1-phosphotransferase, EC 2.7.1.11
   UTP + D-Tagatose 6-phosphate -> H+ + UDP + D-Tagatose 1,6-biphosphate  (cytosol)
   Genes: BCPNCO_02825

30. UTP:D-fructose-6-phosphate 1-phosphotransferase, EC 2.7.1.11
   UTP + 6-O-phosphonato-beta-D-fructofuranose -> H+ + UDP + 1,6-di-O-phosphonato-beta-D-fructofuranose  (cytosol)
   Genes: BCPNCO_02825

31. dATP:pyruvate 2-O-phosphotransferase, EC 2.7.1.40
   H+ + Phosphoenolpyruvate + dADP -> Pyruvate + dATP  (cytosol)
   Genes: BCPNCO_02830 or BCPNCO_05470

32. dGTP:pyruvate 2-O-phosphotransferase, EC 2.7.1.40
   H+ + Phosphoenolpyruvate + dGDP -> Pyruvate + dGTP  (cytosol)
   Genes: BCPNCO_02830 or BCPNCO_05470

33. NTP:pyruvate O2-phosphotransferase, EC 2.7.1.40
   H+ + Phosphoenolpyruvate + NDP -> Pyruvate + NTP  (cytosol)
   Genes: BCPNCO_02830 or BCPNCO_05470

34. 2-Phospho-D-glycerate 2,3-phosphomutase, EC 5.4.2.12
   2-Phospho-D-glycerate <-> 3-Phosphoglycerate  (cytosol)
   Genes: BCPNCO_03810

35. ATP:beta-D-glucose 6-phosphotransferase, EC 2.7.1.1, 2.7.1.2
   ATP + beta-D-Glucose -> H+ + ADP + beta-D-Glucose 6-phosphate  (cytosol)
   Genes: BCPNCO_13295

36. ATP:Sedoheptulose 7-phosphate 1-phosphotransferase, EC 2.7.1.11
   ATP + Sedoheptulose7-phosphate -> H+ + ADP + Sedoheptulose 1,7-bisphosphate  (cytosol)
   Genes: BCPNCO_02825

37. ATP:D-tagatose-6-phosphate 1-phosphotransferase, EC 2.7.1.11
   ATP + D-Tagatose 6-phosphate -> H+ + ADP + D-Tagatose 1,6-biphosphate  (cytosol)
   Genes: BCPNCO_01315 or BCPNCO_02825

38. 3-Phospho-D-erythronate hydro-lyase, EC 4.2.1.11
   3-Phospho-D-erythronate <-> H2O + Phosphoenol-4-deoxy-3-tetrulosonate  (cytosol)
   Genes: BCPNCO_03815

39. ATP:alpha-D-glucose 6-phosphotransferase, EC 2.7.1.1, 2.7.1.2
   ATP + ALPHA-D-GLUCOSE -> H+ + ADP + 6-O-phosphonato-alpha-D-glucopyranose  (cytosol)
   Genes: BCPNCO_13295

40. alpha-D-Glucose 6-phosphate ketol-isomerase, EC 5.3.1.9
   6-O-phosphonato-alpha-D-glucopyranose <-> 6-O-phosphonato-beta-D-fructofuranose  (cytosol)
   Genes: BCPNCO_13750

41. ATP:D-fructose-6-phosphate 1-phosphotransferase, EC 2.7.1.11
   ATP + 6-O-phosphonato-beta-D-fructofuranose -> H+ + ADP + 1,6-di-O-phosphonato-beta-D-fructofuranose  (cytosol)
   Genes: BCPNCO_02825

Subsystem: glycolysis III (from glucose)